One subsystem of SRR22360815_bin.18 (ParkinsonLab/Chicken_microbiome), a genome-scale metabolic model of an organism or community that the file does not name: 4 reactions and 3 genes.
The model file names no subsystems; reactions are grouped by the subsystem or pathway that their identifiers have in BiGG, VMH, KEGG or MetaCyc, so a group may be only a fragment of its pathway.

reaction | equation | compartment | EC | gene rule | PMID
Phosphoenolpyruvate:UDP-N-acetyl-D-glucosamine 1-carboxyvinyl-transferase | Phosphoenolpyruvate + UDP-N-acetylglucosamine -> Phosphate + UDP-N-acetylglucosamine enolpyruvate | cytosol | 2.5.1.7 | k141_113434_11004_12248 | -
UDP-N-acetylmuramate:NADP+ oxidoreductase | H+ + UDP-N-acetylglucosamine enolpyruvate + NADH -> NAD + UDP-MurNAc | cytosol | 1.3.1.98, 1.1.1.158 | k141_116808_6740_7570 | -
UDP-N-acetylmuramate:NADP+ oxidoreductase | H+ + UDP-N-acetylglucosamine enolpyruvate + NADPH -> NADP + UDP-MurNAc | cytosol | 1.3.1.98, 1.1.1.158 | k141_116808_6740_7570 | -
D-Glucosamine 1-phosphate 1,6-phosphomutase | D-Glucosamine1-phosphate <-> D-Glucosamine phosphate | cytosol | 5.4.2.10 | k141_113151_338_1705 | -

Subsystem: peptidoglycan recycling I